S. cerevisiae genome-scale model (Sophlechim/Modelagem-in-silico-de-plataformas-microbianas-em-escala-gen-mica): One carbon pool by folate
Organism: Saccharomyces cerevisiae S288C
9 reactions and 5 genes.

- 5,10-methylenetetrahydrofolate_C20H23N7O6 + NADP(+)_C21H28N7O17P3 ⇌ 5,10-methenyltetrahydrofolate_C20H21N7O6 + NADPH_C21H30N7O17P3 in the cytosol. Methylenetetrahydrofolate dehydrogenase (EC 1.5.1.5), encoded by ADE3.
- 5,10-methenyltetrahydrofolate_C20H21N7O6 ⇌ 10-formyltetrahydrofolate_C20H23N7O7 in the cytosol. Methenyltetrahydrofolate cyclohydrolase (EC 3.5.4.9), encoded by ADE3.
- ATP_C10H16N5O13P3 + formate_CH2O2 + tetrahydrofolate_C19H23N7O6 → 10-formyltetrahydrofolate_C20H23N7O7 + ADP_C10H15N5O10P2 + phosphate_H3O4P in the mitochondrion. Formyltetrahydrofolate synthetase (EC 6.3.4.3), encoded by MIS1.
- 5,10-methenyltetrahydrofolate_C20H21N7O6 ⇌ 10-formyltetrahydrofolate_C20H23N7O7 in the mitochondrion. Methenyltetrahydrofolate cyclohydrolase (EC 3.5.4.9), encoded by MIS1.
- ATP_C10H16N5O13P3 + formate_CH2O2 + tetrahydrofolate_C19H23N7O6 → 10-formyltetrahydrofolate_C20H23N7O7 + ADP_C10H15N5O10P2 + phosphate_H3O4P in the cytosol. Formyltetrahydrofolate synthetase (EC 6.3.4.3), encoded by ADE3.
- 5,10-methylenetetrahydrofolate_C20H23N7O6 + NAD(+)_C21H27N7O14P2 → 5,10-methenyltetrahydrofolate_C20H21N7O6 + NADH_C21H29N7O14P2 in the cytosol. Methylenetetrahydrofolate dehydrogenase [NAD+] (EC 1.5.1.15), encoded by MTD1.
- 5,10-methylenetetrahydrofolate_C20H23N7O6 + NADPH_C21H30N7O17P3 → 5-methyltetrahydrofolate_C20H25N7O6 + NADP(+)_C21H28N7O17P3 in the mitochondrion. Methylenetetrahydrofolate reductase 1 (EC 1.5.1.20), encoded by MET12.
- 5,10-methylenetetrahydrofolate_C20H23N7O6 + NADP(+)_C21H28N7O17P3 ⇌ 5,10-methenyltetrahydrofolate_C20H21N7O6 + NADPH_C21H30N7O17P3 in the mitochondrion. Methylenetetrahydrofolate dehydrogenase (EC 1.5.1.5), encoded by MIS1.
- 5,10-methylenetetrahydrofolate_C20H23N7O6 + NADPH_C21H30N7O17P3 → 5-methyltetrahydrofolate_C20H25N7O6 + NADP(+)_C21H28N7O17P3 in the mitochondrion. Methylenetetrahydrofolate reductase 2 (EC 1.5.1.20), encoded by MET13.

Genes: MET12, MET13, MIS1, ADE3, MTD1